A KEGG organism pathway
Organism: Prevotella melaninogenica (Prokaryotes > Bacteria > Bacteroidota > Prevotella)
Derived from the reference map by orthology, which does not show that the pathway is active here.

Reaction sequence 1 (genes listed for only part of it):
1) Pyruvate + Thiamin diphosphate => 2-(alpha-Hydroxyethyl)thiamine diphosphate. Reaction R00014. No gene is listed for this step.
2) 2-(alpha-Hydroxyethyl)thiamine diphosphate + Enzyme N6-(lipoyl)lysine => [Dihydrolipoyllysine-residue acetyltransferase] S-acetyldihydrolipoyllysine + Thiamin diphosphate. Reaction R03270. No gene is listed for this step.
3) [Dihydrolipoyllysine-residue acetyltransferase] S-acetyldihydrolipoyllysine => Acetyl-CoA + Enzyme N6-(dihydrolipoyl)lysine. Reaction R02569. No gene is listed for this step.
* Alternative to steps 1-3: Pyruvate => Acetyl-CoA. Pyruvate + CoA + NAD+ <=> Acetyl-CoA + CO2 + NADH + H+ (R00209, EC 1.2.1.104). Catalysed by dihydrolipoyl dehydrogenase: lpdA (HMPREF0659_A6708). Alternatively: 2 Reduced ferredoxin + Acetyl-CoA + CO2 + 2 H+ <=> 2 Oxidized ferredoxin + Pyruvate + CoA (R01196, EC 1.2.7.1, 1.2.7.11). Catalysed by 2-oxoglutarate/2-oxoacid ferredoxin oxidoreductase subunit alpha: HMPREF0659_A5966, HMPREF0659_A6381; 2-oxoglutarate/2-oxoacid ferredoxin oxidoreductase subunit beta: HMPREF0659_A5965, HMPREF0659_A6380; pyruvate-ferredoxin/flavodoxin oxidoreductase: nifJ (HMPREF0659_A5561). Alternatively: Pyruvate + CoA + Oxidized flavodoxin <=> Acetyl-CoA + CO2 + Reduced flavodoxin (R10866, EC 1.2.8.1). Catalysed by pyruvate-ferredoxin/flavodoxin oxidoreductase: nifJ.
4) Enzyme N6-(dihydrolipoyl)lysine => Enzyme N6-(lipoyl)lysine. Enzyme N6-(dihydrolipoyl)lysine + NAD+ <=> Enzyme N6-(lipoyl)lysine + NADH + H+ (R07618, EC 1.8.1.4). Catalysed by dihydrolipoyl dehydrogenase: lpdA.

Further reactions:
* 3-Methyl-2-oxobutanoic acid <=> L-Valine. L-Valine + 2-Oxoglutarate <=> 3-Methyl-2-oxobutanoic acid + L-Glutamate (R01214, EC 2.6.1.42). Catalysed by branched-chain amino acid aminotransferase: ilvE (HMPREF0659_A5829).
* (S)-3-Methyl-2-oxopentanoic acid <=> L-Isoleucine. L-Isoleucine + 2-Oxoglutarate <=> (S)-3-Methyl-2-oxopentanoic acid + L-Glutamate (R02199, EC 2.6.1.42). Catalysed by branched-chain amino acid aminotransferase: ilvE.
* L-Aspartate => 4-Phospho-L-aspartate. ATP + L-Aspartate <=> ADP + 4-Phospho-L-aspartate (R00480, EC 2.7.2.4). Catalysed by aspartate kinase: HMPREF0659_A6515.
* 4-Phospho-L-aspartate => L-Aspartate 4-semialdehyde. L-Aspartate 4-semialdehyde + Orthophosphate + NADP+ <=> 4-Phospho-L-aspartate + NADPH + H+ (R02291, EC 1.2.1.11). Catalysed by aspartate-semialdehyde dehydrogenase: asd (HMPREF0659_A6165).
* Links 2-Oxoglutarate + L-Phenylalanine and L-Glutamate + Phenylpyruvate. L-Phenylalanine + 2-Oxoglutarate <=> Phenylpyruvate + L-Glutamate (R00694, EC 2.6.1.1). Catalysed by aspartate aminotransferase: HMPREF0659_A5403, HMPREF0659_A6793.
* Links 2-Oxoglutarate + L-Tyrosine and L-Glutamate + 3-(4-Hydroxyphenyl)pyruvate. L-Tyrosine + 2-Oxoglutarate <=> 3-(4-Hydroxyphenyl)pyruvate + L-Glutamate (R00734, EC 2.6.1.1). Catalysed by aspartate aminotransferase: HMPREF0659_A5403, HMPREF0659_A6793.
* 2-Oxoglutarate => Succinyl-CoA. 2 Reduced ferredoxin + Succinyl-CoA + CO2 + 2 H+ <=> 2 Oxidized ferredoxin + 2-Oxoglutarate + CoA (R01197, EC 1.2.7.11, 1.2.7.3). Catalysed by 2-oxoglutarate/2-oxoacid ferredoxin oxidoreductase subunit alpha: HMPREF0659_A5966, HMPREF0659_A6381; 2-oxoglutarate/2-oxoacid ferredoxin oxidoreductase subunit beta: HMPREF0659_A5965, HMPREF0659_A6380; 2-oxoglutarate ferredoxin oxidoreductase subunit delta: HMPREF0659_A5967; 2-oxoglutarate ferredoxin oxidoreductase subunit gamma: HMPREF0659_A5964.
* 2-Oxoglutarate => Succinyl-CoA. 2-Oxoglutarate + CoA + NAD+ <=> Succinyl-CoA + CO2 + NADH + H+ (R08549, EC 1.2.1.105). Catalysed by dihydrolipoyl dehydrogenase: lpdA.
* 2-Oxoadipate => Glutaryl-CoA. 2-Oxoadipate + CoA + NAD+ <=> Glutaryl-CoA + CO2 + NADH + H+ (R01933, EC 1.2.1.-). Catalysed by dihydrolipoyl dehydrogenase: lpdA.
* 3-Methyl-2-oxobutanoic acid => 2-Methylpropanoyl-CoA. 3-Methyl-2-oxobutanoic acid + CoA + NAD+ <=> 2-Methylpropanoyl-CoA + CO2 + NADH + H+ (R01210, EC 1.2.1.25). Catalysed by dihydrolipoyl dehydrogenase: lpdA.
* 2-Oxobutanoate <=> (S)-2-Aminobutanoate. (S)-2-Aminobutanoate + 2-Oxoglutarate <=> 2-Oxobutanoate + L-Glutamate (R10991, EC 2.6.1.42). Catalysed by branched-chain amino acid aminotransferase: ilvE.
* (S)-3-Methyl-2-oxopentanoic acid => (S)-2-Methylbutanoyl-CoA. (S)-3-Methyl-2-oxopentanoic acid + CoA + NAD+ <=> (S)-2-Methylbutanoyl-CoA + CO2 + NADH + H+ (R03171, EC 1.2.1.25). Catalysed by dihydrolipoyl dehydrogenase: lpdA.
* Oxaloacetate <=> L-Aspartate. L-Aspartate + 2-Oxoglutarate <=> Oxaloacetate + L-Glutamate (R00355, EC 2.6.1.1). Catalysed by aspartate aminotransferase: HMPREF0659_A5403, HMPREF0659_A6793.
* 4-Methyl-2-oxopentanoate <=> L-Leucine. L-Leucine + 2-Oxoglutarate <=> 4-Methyl-2-oxopentanoate + L-Glutamate (R01090, EC 2.6.1.42). Catalysed by branched-chain amino acid aminotransferase: ilvE.
* 4-Methyl-2-oxopentanoate => 3-Methylbutanoyl-CoA. 4-Methyl-2-oxopentanoate + CoA + NAD+ <=> 3-Methylbutanoyl-CoA + CO2 + NADH + H+ (R01651, EC 1.2.1.25). Catalysed by dihydrolipoyl dehydrogenase: lpdA.
* Links 2-Oxo-5-methylthiopentanoic acid and Homomethionine. 2-Oxo-5-methylthiopentanoic acid + L-Amino acid <=> Homomethionine + 2-Oxo acid (R08622, EC 2.6.1.-). Catalysed by branched-chain amino acid aminotransferase: ilvE.
* Links 2-Oxo-6-methylthiohexanoic acid and Dihomomethionine. 2-Oxo-6-methylthiohexanoic acid + L-Amino acid <=> Dihomomethionine + 2-Oxo acid (R08626, EC 2.6.1.-). Catalysed by branched-chain amino acid aminotransferase: ilvE.

The pathway described above: 2-Oxocarboxylic acid metabolism - Prevotella melaninogenica
KEGG pathway pmz01210
Class: Pathway map

2-Oxocarboxylic acids, also called 2-oxo acids and alpha-keto acids, are the most elementary set of metabolites that includes pyruvate (2-oxopropanoate), 2-oxobutanoate, oxaloacetate (2-oxosuccinate) and 2-oxoglutarate. This diagram illustrates the architecture of chain extension and modification reaction modules for 2-oxocarboxylic acids. The chain extension module RM001 is a tricarboxylic pathway where acetyl-CoA derived carbon is used to extend the chain length by one. The chain modification modules RM002 (including RM032) and RM033, together with a reductive amination step (RC00006 or RC00036), generate basic and branched-chain amino acids, respectively. The modification module RM030 is used in the biosynthesis of glucosinolates, a class of plant secondary metabolites, for conversion to oxime followed by addition of thio-glucose moiety. Furthermore, the chain extension from 2-oxoadipate to 2-oxosuberate is followed by coenzyme B biosynthesis in methonogenic archaea.

Modules complete in this genome:
* Citrate cycle, second carbon oxidation, 2-oxoglutarate => oxaloacetate (M00011)
* Pyruvate oxidation, pyruvate => acetyl-CoA (M00307)
